Lysine biosynthesis in an organism or community that the file does not name
Subsystem of iMF217_v2 (mfondi/CDKL5_recombinant_production), a genome-scale metabolic model of an organism or community that the file does not name. It holds 9 reactions and 11 genes.
The model file names no subsystems; reactions are grouped by the subsystem or pathway that their identifiers have in BiGG, VMH, KEGG or MetaCyc, so a group may be only a fragment of its pathway.

reaction | equation | compartment | EC | gene rule | PMID
rxn03012 | L-2-Amino-6-oxopimelate → H2O + H+ + tetrahydrodipicolinate | cytosol | 3.5.99.- | none (spontaneous) | -
Succinyl-CoA:2,3,4,5-tetrahydropyridine-2,6-dicarboxylate | H2O + Succinyl-CoA + tetrahydrodipicolinate ⇌ CoA + N-Succinyl-L-2-amino-6-oxopimelate | cytosol | 2.3.1.117 | PSHA_RS10075 or PSHA_RS00900 | -
N-Succinyl-L-2,6-diaminoheptanedioate:2-ocoglytarate | 2-Oxoglutarate + N-Succinyl-L-2,6-diaminopimelate ⇌ L-Glutamate + N-Succinyl-L-2-amino-6-oxopimelate | cytosol | 2.6.1.17 | PSHA_RS00975 or PSHA_RS16905 | -
2,3,4,5-Tetrahydrodipicolinate:NADP+ oxidoreductase | NADP + tetrahydrodipicolinate ⇌ NADPH + H+ + Dihydrodipicolinate | cytosol | 1.3.1.26 | PSHA_RS06055 | -
N-Succinyl-LL-2,6-diaminoheptanedioate amidohydrolase | H2O + N-Succinyl-L-2,6-diaminopimelate ⇌ Succinate + LL-2,6-Diaminopimelate | cytosol | 3.5.1.18 | PSHA_RS06550 | -
LL-2,6-Diaminoheptanedioate 2-epimerase | LL-2,6-Diaminopimelate ⇌ meso-2,6-Diaminopimelate | cytosol | 5.1.1.7 | PSHA_RS00470 | -
UDP-N-acetylmuramoyl-L-alanyl-D-glutamate:meso-2,6- | ATP + meso-2,6-Diaminopimelate + UDP-N-acetylmuramoyl-L-alanyl-D-glutamate → ADP + Phosphate + H+ + UDP-N-acetylmuramoyl-L-alanyl-D-gamma-glutamyl-meso-2-6-diaminopimelate | cytosol | 6.3.2.13 | PSHA_RS12355 | -
UDP-N-acetylmuramoyl-L-alanyl-D-glutamyl-meso-2,6- | ATP + Ala-Ala + UDP-N-acetylmuramoyl-L-alanyl-D-gamma-glutamyl-meso-2-6-diaminopimelate → ADP + Phosphate + H+ + UDP-N-acetylmuramoyl-L-alanyl-D-glutamyl-6-carboxy-L-lysyl-D-alanyl- D-alanine | cytosol | 6.3.2.10, 6.3.2.15 | PSHA_RS12350 | -
meso-2,6-Diaminoheptanedioate carboxy-lyase | H+ + meso-2,6-Diaminopimelate → CO2 + L-Lysine | cytosol | 4.1.1.20 | PSHA_RS00475 or PSHA_RS00895 | -

Genes: PSHA_RS12355, PSHA_RS12350, PSHA_RS00475, PSHA_RS00895, PSHA_RS00470, PSHA_RS06550, PSHA_RS10075, PSHA_RS00900, PSHA_RS06055, PSHA_RS00975, PSHA_RS16905